One subsystem of The Consensus Genome-Scale Metabolic Model of Yeast (hongzhonglu/digital_cell_course), a genome-scale metabolic model of Saccharomyces cerevisiae S288C: 46 reactions and 1 gene.

1. 1-phosphatidyl-1D-myo-inositol (1-16:0, 2-16:1) transport, ER membrane-cell envelope
   1-phosphatidyl-1D-myo-inositol (1-16:0, 2-16:1) [endoplasmic reticulum membrane] <-> 1-phosphatidyl-1D-myo-inositol (1-16:0, 2-16:1) [cell envelope]

2. 1-phosphatidyl-1D-myo-inositol (1-16:1, 2-16:1) transport, ER membrane-cell envelope
   1-phosphatidyl-1D-myo-inositol (1-16:1, 2-16:1) [endoplasmic reticulum membrane] <-> 1-phosphatidyl-1D-myo-inositol (1-16:1, 2-16:1) [cell envelope]

3. 1-phosphatidyl-1D-myo-inositol (1-18:0, 2-16:1) transport, ER membrane-cell envelope
   1-phosphatidyl-1D-myo-inositol (1-18:0, 2-16:1) [endoplasmic reticulum membrane] <-> 1-phosphatidyl-1D-myo-inositol (1-18:0, 2-16:1) [cell envelope]

4. 1-phosphatidyl-1D-myo-inositol (1-18:1, 2-16:1) transport, ER membrane-cell envelope
   1-phosphatidyl-1D-myo-inositol (1-18:1, 2-16:1) [endoplasmic reticulum membrane] <-> 1-phosphatidyl-1D-myo-inositol (1-18:1, 2-16:1) [cell envelope]

5. 1-phosphatidyl-1D-myo-inositol (1-16:0, 2-18:1) transport, ER membrane-cell envelope
   1-phosphatidyl-1D-myo-inositol (1-16:0, 2-18:1) [endoplasmic reticulum membrane] <-> 1-phosphatidyl-1D-myo-inositol (1-16:0, 2-18:1) [cell envelope]

6. 1-phosphatidyl-1D-myo-inositol (1-16:1, 2-18:1) transport, ER membrane-cell envelope
   1-phosphatidyl-1D-myo-inositol (1-16:1, 2-18:1) [endoplasmic reticulum membrane] <-> 1-phosphatidyl-1D-myo-inositol (1-16:1, 2-18:1) [cell envelope]

7. 1-phosphatidyl-1D-myo-inositol (1-18:0, 2-18:1) transport, ER membrane-cell envelope
   1-phosphatidyl-1D-myo-inositol (1-18:0, 2-18:1) [endoplasmic reticulum membrane] <-> 1-phosphatidyl-1D-myo-inositol (1-18:0, 2-18:1) [cell envelope]

8. 1-phosphatidyl-1D-myo-inositol (1-18:1, 2-18:1) transport, ER membrane-cell envelope
   1-phosphatidyl-1D-myo-inositol (1-18:1, 2-18:1) [endoplasmic reticulum membrane] <-> 1-phosphatidyl-1D-myo-inositol (1-18:1, 2-18:1) [cell envelope]

9. phosphatidylcholine (1-16:0, 2-16:1) transport, ER membrane-cell envelope
   phosphatidylcholine (1-16:0, 2-16:1) [endoplasmic reticulum membrane] <-> phosphatidylcholine (1-16:0, 2-16:1) [cell envelope]

10. phosphatidylcholine (1-16:1, 2-16:1) transport, ER membrane-cell envelope
   phosphatidylcholine (1-16:1, 2-16:1) [endoplasmic reticulum membrane] <-> phosphatidylcholine (1-16:1, 2-16:1) [cell envelope]

11. phosphatidylcholine (1-18:0, 2-16:1) transport, ER membrane-cell envelope
   phosphatidylcholine (1-18:0, 2-16:1) [endoplasmic reticulum membrane] <-> phosphatidylcholine (1-18:0, 2-16:1) [cell envelope]

12. phosphatidylcholine (1-18:1, 2-16:1) transport, ER membrane-cell envelope
   phosphatidylcholine (1-18:1, 2-16:1) [endoplasmic reticulum membrane] <-> phosphatidylcholine (1-18:1, 2-16:1) [cell envelope]

13. phosphatidylcholine (1-16:0, 2-18:1) transport, ER membrane-cell envelope
   phosphatidylcholine (1-16:0, 2-18:1) [endoplasmic reticulum membrane] <-> phosphatidylcholine (1-16:0, 2-18:1) [cell envelope]

14. phosphatidylcholine (1-16:1, 2-18:1) transport, ER membrane-cell envelope
   phosphatidylcholine (1-16:1, 2-18:1) [endoplasmic reticulum membrane] <-> phosphatidylcholine (1-16:1, 2-18:1) [cell envelope]

15. phosphatidylcholine (1-18:0, 2-18:1) transport, ER membrane-cell envelope
   phosphatidylcholine (1-18:0, 2-18:1) [endoplasmic reticulum membrane] <-> phosphatidylcholine (1-18:0, 2-18:1) [cell envelope]

16. phosphatidylcholine (1-18:1, 2-18:1) transport, ER membrane-cell envelope
   phosphatidylcholine (1-18:1, 2-18:1) [endoplasmic reticulum membrane] <-> phosphatidylcholine (1-18:1, 2-18:1) [cell envelope]

17. phosphatidylethanolamine (1-16:0, 2-16:1) transport, ER membrane-cell envelope
   phosphatidylethanolamine (1-16:0, 2-16:1) [endoplasmic reticulum membrane] <-> phosphatidylethanolamine (1-16:0, 2-16:1) [cell envelope]
   Genes: DRS2

18. phosphatidylethanolamine (1-18:1, 2-16:1) transport, ER membrane-cell envelope
   phosphatidylethanolamine (1-18:1, 2-16:1) [endoplasmic reticulum membrane] <-> phosphatidylethanolamine (1-18:1, 2-16:1) [cell envelope]
   Genes: DRS2

19. lignoceric acid transport, cell envelope-ER membrane
   lignoceric acid [cell envelope] <-> lignoceric acid [endoplasmic reticulum membrane]

20. cerotic acid transport, cell envelope-ER membrane
   cerotic acid [cell envelope] <-> cerotic acid [endoplasmic reticulum membrane]

21. phosphatidate (1-16:0, 2-16:1) transport, cell envelope-ER membrane
   phosphatidate (1-16:0, 2-16:1) [cell envelope] <-> phosphatidate (1-16:0, 2-16:1) [endoplasmic reticulum membrane]

22. phosphatidate (1-16:1, 2-16:1) transport, cell envelope-ER membrane
   phosphatidate (1-16:1, 2-16:1) [cell envelope] <-> phosphatidate (1-16:1, 2-16:1) [endoplasmic reticulum membrane]

23. phosphatidate (1-18:0, 2-16:1) transport, cell envelope-ER membrane
   phosphatidate (1-18:0, 2-16:1) [cell envelope] <-> phosphatidate (1-18:0, 2-16:1) [endoplasmic reticulum membrane]

24. phosphatidate (1-18:1, 2-16:1) transport, cell envelope-ER membrane
   phosphatidate (1-18:1, 2-16:1) [cell envelope] <-> phosphatidate (1-18:1, 2-16:1) [endoplasmic reticulum membrane]

25. phosphatidate (1-16:0, 2-18:1) transport, cell envelope-ER membrane
   phosphatidate (1-16:0, 2-18:1) [cell envelope] <-> phosphatidate (1-16:0, 2-18:1) [endoplasmic reticulum membrane]

26. phosphatidate (1-16:1, 2-18:1) transport, cell envelope-ER membrane
   phosphatidate (1-16:1, 2-18:1) [cell envelope] <-> phosphatidate (1-16:1, 2-18:1) [endoplasmic reticulum membrane]

27. phosphatidate (1-18:0, 2-18:1) transport, cell envelope-ER membrane
   phosphatidate (1-18:0, 2-18:1) [cell envelope] <-> phosphatidate (1-18:0, 2-18:1) [endoplasmic reticulum membrane]

28. phosphatidate (1-18:1, 2-18:1) transport, cell envelope-ER membrane
   phosphatidate (1-18:1, 2-18:1) [cell envelope] <-> phosphatidate (1-18:1, 2-18:1) [endoplasmic reticulum membrane]

29. 1-phosphatidyl-1D-myo-inositol 4-phosphate (1-16:0, 2-16:1) transport, cell envelope-ER membrane
   1-phosphatidyl-1D-myo-inositol 4-phosphate (1-16:0, 2-16:1) [cell envelope] <-> 1-phosphatidyl-1D-myo-inositol 4-phosphate (1-16:0, 2-16:1) [endoplasmic reticulum membrane]

30. 1-phosphatidyl-1D-myo-inositol 4-phosphate (1-16:1, 2-16:1) transport, cell envelope-ER membrane
   1-phosphatidyl-1D-myo-inositol 4-phosphate (1-16:1, 2-16:1) [cell envelope] <-> 1-phosphatidyl-1D-myo-inositol 4-phosphate (1-16:1, 2-16:1) [endoplasmic reticulum membrane]

31. 1-phosphatidyl-1D-myo-inositol 4-phosphate (1-18:0, 2-16:1) transport, cell envelope-ER membrane
   1-phosphatidyl-1D-myo-inositol 4-phosphate (1-18:0, 2-16:1) [cell envelope] <-> 1-phosphatidyl-1D-myo-inositol 4-phosphate (1-18:0, 2-16:1) [endoplasmic reticulum membrane]

32. 1-phosphatidyl-1D-myo-inositol 4-phosphate (1-18:1, 2-16:1) transport, cell envelope-ER membrane
   1-phosphatidyl-1D-myo-inositol 4-phosphate (1-18:1, 2-16:1) [cell envelope] <-> 1-phosphatidyl-1D-myo-inositol 4-phosphate (1-18:1, 2-16:1) [endoplasmic reticulum membrane]

33. 1-phosphatidyl-1D-myo-inositol 4-phosphate (1-16:0, 2-18:1) transport, cell envelope-ER membrane
   1-phosphatidyl-1D-myo-inositol 4-phosphate (1-16:0, 2-18:1) [cell envelope] <-> 1-phosphatidyl-1D-myo-inositol 4-phosphate (1-16:0, 2-18:1) [endoplasmic reticulum membrane]

34. 1-phosphatidyl-1D-myo-inositol 4-phosphate (1-16:1, 2-18:1) transport, cell envelope-ER membrane
   1-phosphatidyl-1D-myo-inositol 4-phosphate (1-16:1, 2-18:1) [cell envelope] <-> 1-phosphatidyl-1D-myo-inositol 4-phosphate (1-16:1, 2-18:1) [endoplasmic reticulum membrane]

35. 1-phosphatidyl-1D-myo-inositol 4-phosphate (1-18:0, 2-18:1) transport, cell envelope-ER membrane
   1-phosphatidyl-1D-myo-inositol 4-phosphate (1-18:0, 2-18:1) [cell envelope] <-> 1-phosphatidyl-1D-myo-inositol 4-phosphate (1-18:0, 2-18:1) [endoplasmic reticulum membrane]

36. 1-phosphatidyl-1D-myo-inositol 4-phosphate (1-18:1, 2-18:1) transport, cell envelope-ER membrane
   1-phosphatidyl-1D-myo-inositol 4-phosphate (1-18:1, 2-18:1) [cell envelope] <-> 1-phosphatidyl-1D-myo-inositol 4-phosphate (1-18:1, 2-18:1) [endoplasmic reticulum membrane]

37. 1-phosphatidyl-1D-myo-inositol 4,5-bisphosphate (1-16:0, 2-16:1) transport, cell envelope-ER membrane
   1-phosphatidyl-1D-myo-inositol 4,5-bisphosphate (1-16:0, 2-16:1) [cell envelope] <-> 1-phosphatidyl-1D-myo-inositol 4,5-bisphosphate (1-16:0, 2-16:1) [endoplasmic reticulum membrane]

38. 1-phosphatidyl-1D-myo-inositol 4,5-bisphosphate (1-16:1, 2-16:1) transport, cell envelope-ER membrane
   1-phosphatidyl-1D-myo-inositol 4,5-bisphosphate (1-16:1, 2-16:1) [cell envelope] <-> 1-phosphatidyl-1D-myo-inositol 4,5-bisphosphate (1-16:1, 2-16:1) [endoplasmic reticulum membrane]

39. 1-phosphatidyl-1D-myo-inositol 4,5-bisphosphate (1-18:0, 2-16:1) transport, cell envelope-ER membrane
   1-phosphatidyl-1D-myo-inositol 4,5-bisphosphate (1-18:0, 2-16:1) [cell envelope] <-> 1-phosphatidyl-1D-myo-inositol 4,5-bisphosphate (1-18:0, 2-16:1) [endoplasmic reticulum membrane]

40. 1-phosphatidyl-1D-myo-inositol 4,5-bisphosphate (1-18:1, 2-16:1) transport, cell envelope-ER membrane
   1-phosphatidyl-1D-myo-inositol 4,5-bisphosphate (1-18:1, 2-16:1) [cell envelope] <-> 1-phosphatidyl-1D-myo-inositol 4,5-bisphosphate (1-18:1, 2-16:1) [endoplasmic reticulum membrane]

41. 1-phosphatidyl-1D-myo-inositol 4,5-bisphosphate (1-16:0, 2-18:1) transport, cell envelope-ER membrane
   1-phosphatidyl-1D-myo-inositol 4,5-bisphosphate (1-16:0, 2-18:1) [cell envelope] <-> 1-phosphatidyl-1D-myo-inositol 4,5-bisphosphate (1-16:0, 2-18:1) [endoplasmic reticulum membrane]

42. 1-phosphatidyl-1D-myo-inositol 4,5-bisphosphate (1-16:1, 2-18:1) transport, cell envelope-ER membrane
   1-phosphatidyl-1D-myo-inositol 4,5-bisphosphate (1-16:1, 2-18:1) [cell envelope] <-> 1-phosphatidyl-1D-myo-inositol 4,5-bisphosphate (1-16:1, 2-18:1) [endoplasmic reticulum membrane]

43. 1-phosphatidyl-1D-myo-inositol 4,5-bisphosphate (1-18:0, 2-18:1) transport, cell envelope-ER membrane
   1-phosphatidyl-1D-myo-inositol 4,5-bisphosphate (1-18:0, 2-18:1) [cell envelope] <-> 1-phosphatidyl-1D-myo-inositol 4,5-bisphosphate (1-18:0, 2-18:1) [endoplasmic reticulum membrane]

44. 1-phosphatidyl-1D-myo-inositol 4,5-bisphosphate (1-18:1, 2-18:1) transport, cell envelope-ER membrane
   1-phosphatidyl-1D-myo-inositol 4,5-bisphosphate (1-18:1, 2-18:1) [cell envelope] <-> 1-phosphatidyl-1D-myo-inositol 4,5-bisphosphate (1-18:1, 2-18:1) [endoplasmic reticulum membrane]

45. zymosteryl palmitoleate transport, ER membrane-cell envelope
   zymosteryl palmitoleate [endoplasmic reticulum membrane] <-> zymosteryl palmitoleate [cell envelope]

46. zymosteryl oleate transport, ER membrane-cell envelope
   zymosteryl oleate [endoplasmic reticulum membrane] <-> zymosteryl oleate [cell envelope]

Subsystem: Transport [ce, erm]